Menaquinol Biosythesis (SMP0461241)

Organism: Haemophilus parainfluenzae T3T1
Category: Metabolite Pathway / Metabolic
Propagated by homology from SMP0001911

Summary:
Menaquinol biosynthesis starts with chorismate being metabolized into isochorismate through a isochorismate synthase. Isochorismate then interacts with 2-oxoglutare and a hydrogen ion through a 2-succinyl-5-enolpyruvyl-6-hydroxy-3-cyclohexene-1-carboxylate synthase resulting in the release of a carbon dioxide and a 2-succinyl-5-enolpyruvyl-6-hydroxy-3-cyclohexene-1-carboxylate. The latter compound then interacts with (1R,6R)-2-succinyl-6-hydroxy-2,4-cyclohexadiene-1-carboxylate synthase resulting in the release of a pyruvate and a (1R,6R)-6-hydroxy-2-succinylcyclohexa-2,4-diene-1-carboxylate. This compound is the dehydrated through a o-succinylbenzoate synthase resulting in the release of a water molecule and a 2-succinylbenzoate. This compound then interacts with a coenzyme A and an ATP through a o-succinylbenzoate CoA ligase resulting in the release of a diphosphate, a AMP and a succinylbenzoyl-CoA. The latter compound interacts with a hydrogen ion through a 1,4-dihydroxy-2-naphthoyl-CoA synthase resulting in the release of a water molecule or a 1,4-dihydroxy-2-naphthoyl-CoA. This compound then interacts with water through a 1,4-dihydroxy-2-naphthoyl-CoA thioesterase resulting in the release of a coenzyme A, a hydrogen ion and a 1,4-dihydroxy-2-naphthoate. The 1,4-dihydroxy-2-naphthoate can interact with either farnesylfarnesylgeranyl-PP or octaprenyl diphosphate and a hydrogen ion through a 1,4-dihydroxy-2-naphthoate octaprenyltransferase resulting in a release of a carbon dioxide, a pyrophosphate and a demethylmenaquinol-8. This compound then interacts with SAM through a bifunctional 2-octaprenyl-6-methoxy-1,4-benzoquinone methylase and S-adenosylmethionine:2-DMK methyltransferase resulting in a hydrogen ion, a s-adenosyl-L-homocysteine and a menaquinol.